MAG4 (Sahak212/metabolic_models): L-glutamine biosynthesis III
Organism: an organism or community that the file does not name
18 reactions and 7 genes.

1. ATP:pyruvate,phosphate phosphotransferase, EC 2.7.9.1
   Phosphate + Pyruvate + ATP => PPi + 2 H+ + AMP + Phosphoenolpyruvate  (cytosol)
   Genes: contig_4_97488_94906

2. acetyl-CoA:oxaloacetate C-acetyltransferase (thioester-hydrolysing), EC 2.3.3.3, 2.3.3.16, 2.3.3.1, 4.1.3.7
   H2O + Oxaloacetate + Acetyl-CoA => H+ + CoA + Citrate  (cytosol)
   Genes: contig_4_1058319_1057105

3. citrate hydroxymutase, EC 4.2.1.3, 4.2.1.4
   Citrate <=> Isocitrate  (cytosol)
   Genes: contig_5_6930_5185

4. Isocitrate:NADP+ oxidoreductase (decarboxylating), EC 1.1.1.42
   NADP + Isocitrate => CO2 + 2-Oxoglutarate + NADPH  (cytosol)
   Genes: contig_4_1054956_1053967

5. L-Glutamate:ferredoxin oxidoreductase (transaminating), EC 1.4.7.1
   2 H+ + 2-Oxoglutarate + L-Glutamine + 2 Reducedferredoxin => 2 L-Glutamate + 2 Oxidizedferredoxin  (cytosol)
   Genes: contig_4_615129_610549

6. Isocitrate:NAD+ oxidoreductase (decarboxylating), EC 1.1.1.286, 1.1.1.41
   NAD + Isocitrate => CO2 + NADH + 2-Oxoglutarate  (cytosol)
   Genes: contig_4_1054956_1053964 and contig_5_5177_4110

7. Isocitrate:NADP+ oxidoreductase (decarboxylating), EC 1.1.1.42
   NADP + Isocitrate <=> H+ + NADPH + Oxalosuccinate  (cytosol)
   Genes: contig_4_1054956_1053967

8. oxalosuccinate carboxy-lyase (2-oxoglutarate-forming), EC 1.1.1.42
   H+ + Oxalosuccinate => CO2 + 2-Oxoglutarate  (cytosol)
   Genes: contig_4_1054956_1053967

9. Isocitrate:NADP+ oxidoreductase, EC 1.1.1.42
   NADP + D-threo-Isocitric acid <=> H+ + NADPH + Oxalosuccinate  (cytosol)
   Genes: contig_4_1054956_1053967

10. Isocitrate:NADP+ oxidoreductase, EC 1.1.1.42
   NADP + D-erythro-Isocitric acid <=> H+ + NADPH + Oxalosuccinate  (cytosol)
   Genes: contig_4_1054956_1053967

11. isocitrate hydro-lyase (cis-aconitate-forming), EC 4.2.1.3, 4.2.1.4
   Isocitrate <=> H2O + cis-Aconitate  (cytosol)
   Genes: contig_5_6930_5185

12. citrate hydro-lyase (cis-aconitate-forming), EC 4.2.1.3, 4.2.1.4
   Citrate <=> H2O + cis-Aconitate  (cytosol)
   Genes: contig_5_6930_5185

13. isocitrate hydro-lyase (cis-aconitate-forming), EC 4.2.1.3, 4.2.1.4
   D-threo-Isocitric acid <=> H2O + cis-Aconitate  (cytosol)
   Genes: contig_5_6930_5185

14. isocitrate hydro-lyase (cis-aconitate-forming), EC 4.2.1.3, 4.2.1.4
   D-erythro-Isocitric acid <=> H2O + cis-Aconitate  (cytosol)
   Genes: contig_5_6930_5185

15. citrate hydroxymutase, EC 4.2.1.3, 4.2.1.4
   Citrate <=> D-threo-Isocitric acid  (cytosol)
   Genes: contig_5_6930_5185

16. Isocitrate:NADP+ oxidoreductase (decarboxylating), EC 1.1.1.42
   NADP + D-threo-Isocitric acid => CO2 + 2-Oxoglutarate + NADPH  (cytosol)
   Genes: contig_4_1054956_1053967

17. citrate hydroxymutase, EC 4.2.1.3, 4.2.1.4
   Citrate <=> D-erythro-Isocitric acid  (cytosol)
   Genes: contig_5_6930_5185

18. Isocitrate:NADP+ oxidoreductase (decarboxylating), EC 1.1.1.42
   NADP + D-erythro-Isocitric acid => CO2 + 2-Oxoglutarate + NADPH  (cytosol)
   Genes: contig_4_1054956_1053967